Cardiolipin Biosynthesis CL(a-13:0/i-14:0/i-20:0/a-13:0) (SMP0046151, PW047057)

Organism: Homo sapiens
Category: Disease

Summary
Cardiolipin (CL) is an important component of the inner mitochondrial membrane where it constitutes about 20% of the total lipid composition. It is essential for the optimal function of numerous enzymes that are involved in mitochondrial energy metabolism. (Wikipedia) Cardiolipin biosynthesis occurs mainly in the mitochondria, but there also exists an alternative synthesis route for CDP-diacylglycerol that takes place in the endoplasmic reticulum. This second route may supplement this pathway. All membrane-localized enzymes are coloured dark green in the image. First, dihydroxyacetone phosphate (or glycerone phosphate) from glycolysis is used by the cytosolic enzyme glycerol-3-phosphate dehydrogenase [NAD(+)] to synthesize sn-glycerol 3-phosphate. Second, the mitochondrial outer membrane enzyme glycerol-3-phosphate acyltransferase esterifies an acyl-group to the sn-1 position of sn-glycerol 3-phosphate to form 1-acyl-sn-glycerol 3-phosphate (lysophosphatidic acid or LPA). Third, the enzyme 1-acyl-sn-glycerol-3-phosphate acyltransferase converts LPA into phosphatidic acid (PA or 1,2-diacyl-sn-glycerol 3-phosphate) by esterifying an acyl-group to the sn-2 position of the glycerol backbone. PA is then transferred to the inner mitochondrial membrane to continue cardiolipin synthesis. Fourth, magnesium-dependent phosphatidate cytidylyltransferase catalyzes the conversion of PA into CDP-diacylglycerol. Fifth, CDP-diacylglycerol--glycerol-3-phosphate 3-phosphatidyltransferase synthesizes phosphatidylglycerophosphate (PGP). Sixth, phosphatidylglycerophosphatase and protein-tyrosine phosphatase dephosphorylates PGP to form phosphatidylglycerol (PG). Last, cardiolipin synthase catalyzes the synthesis of cardiolipin by transferring a phosphatidyl group from a second CDP-diacylglycerol to PG. It requires a divalent metal cation cofactor. Newly synthesized cardiolipins undergo remodeling, a process carried out by the enzyme tafazzin. A mutated tafazzin gene disrupts this post-synthetic remodeling and causes Barth syndrome (BTHS), an X-linked human disease (PMID: 16973164). BTHS patients seem to lack acyl specificity and consequently, many potential cardiolipin species can exist (PMID: 16226238).

Reactions
1. NADH + Dihydroxyacetone phosphate + Hydrogen Ion => NAD + Glycerol 3-phosphate; enzyme: Glycerol-3-phosphate dehydrogenase [NAD(+)], cytoplasmic (GPD1)
2. Anteisotridecanoyl-CoA + Glycerol 3-phosphate => Coenzyme A + LPA(a-13:0/0:0); enzyme: Glycerol-3-phosphate acyltransferase 1, mitochondrial (GPAM)
3. LPA(a-13:0/0:0) + Isotetradecanoyl-CoA => Coenzyme A + PA(a-13:0/i-14:0); enzyme: 1-acyl-sn-glycerol-3-phosphate acyltransferase epsilon (AGPAT5)
4. Cytidine triphosphate + PA(a-13:0/i-14:0) => CDP-DG(a-13:0/i-14:0) + Pyrophosphate; enzyme: Phosphatidate cytidylyltransferase 2 (CDS2); EC 2.7.7.41
5. CDP-DG(a-13:0/i-14:0) + Glycerol 3-phosphate => Cytidine monophosphate + PGP(a-13:0/i-14:0); enzyme: CDP-diacylglycerol--glycerol-3-phosphate 3-phosphatidyltransferase, mitochondrial (PGS1); EC 2.7.8.5
6. Water + PGP(a-13:0/i-14:0) => PG(a-13:0/i-14:0) + Phosphate; enzyme: Phosphatidylglycerophosphatase and protein-tyrosine phosphatase 1 (PTPMT1)
7. CDP-DG(i-20:0/a-13:0) + PG(a-13:0/i-14:0) => Cytidine monophosphate + CL(a-13:0/i-14:0/i-20:0/a-13:0); enzyme: Cardiolipin synthase (CRLS1)

Linked pathways
Glycolysis via Dihydroxyacetone phosphate

Proteins
Phosphatidate cytidylyltransferase 2 (CDS2, O95674); Cardiolipin synthase (CRLS1, Q9UJA2); CDP-diacylglycerol--glycerol-3-phosphate 3-phosphatidyltransferase, mitochondrial (PGS1, Q32NB8); Glycerol-3-phosphate acyltransferase 1, mitochondrial (GPAM, Q9HCL2); Glycerol-3-phosphate dehydrogenase [NAD(+)], cytoplasmic (GPD1, P21695); Phosphatidylglycerophosphatase and protein-tyrosine phosphatase 1 (PTPMT1, Q8WUK0); 1-acyl-sn-glycerol-3-phosphate acyltransferase epsilon (AGPAT5, Q9NUQ2)

Metabolites
Anteisotridecanoyl-CoA; CDP-DG(a-13:0/i-14:0); CDP-DG(i-20:0/a-13:0); CL(a-13:0/i-14:0/i-20:0/a-13:0); Coenzyme A; Cytidine monophosphate; Cytidine triphosphate; Dihydroxyacetone phosphate; Glycerol 3-phosphate; Hydrogen Ion; Isotetradecanoyl-CoA; LPA(a-13:0/0:0); NAD; NADH; PA(a-13:0/i-14:0); PG(a-13:0/i-14:0); PGP(a-13:0/i-14:0); Phosphate; Pyrophosphate; Water

References
PMID 16678169, PMID 21173190, PMID 22409430, PMID 18238778, PMID 16460752, PMID 24549054, PMID 7772607, PMID 14702039, PMID 17974005